One subsystem of SRR9205995.asm1 (Gibbons-Lab/2021_microbiome_course_data), a genome-scale metabolic model of an organism or community that the file does not name: 27 reactions and 32 genes.
The model file names no subsystems; reactions are grouped by the subsystem or pathway that their identifiers have in BiGG, VMH, KEGG or MetaCyc, so a group may be only a fragment of its pathway.

reaction | equation | compartment | EC | gene rule | PMID
ATP synthase (four protons for one ATP) (periplasm) | ADP [cytosol] + 4 H+ [periplasm] + Phosphate [cytosol] <-> ATP [cytosol] + H2O [cytosol] + 3 H+ [cytosol] | several | 3.6.3.14 | (k141_33_81 and k141_33_85) or (k141_33_85 and k141_33_86 and k141_33_87) | -
Calcium transport via ABC system | ATP [cytosol] + Calcium [extracellular space] + H2O [cytosol] -> ADP [cytosol] + Calcium [cytosol] + H+ [cytosol] + Phosphate [cytosol] | several | 3.6.3.8 | k141_31_40 | -
Ubiquinol   cytochrome c reductase | 2 Ferricytochrome c C42H52FeN8O6S2 [cytosol] + 2 H+ [cytosol] + Ubiquinol-8 [cytosol] -> 2 Ferrocytochrome c C42H53FeN8O6S2 [cytosol] + 2 H+ [periplasm] + Ubiquinone-8 [cytosol] | several | - | - | -
Cytochrome oxidase bd (ubiquinol-8: 2 protons) | 2 H+ [cytosol] + 0.5 O2 [cytosol] + Ubiquinol-8 [cytosol] -> H2O [cytosol] + 2 H+ [extracellular space] + Ubiquinone-8 [cytosol] | several | - | k141_38_29 or k141_38_30 or (k141_38_29 and k141_38_30) | -
Cytochrome oxidase bd (ubiquinol-8: 2 protons) (periplasm) | 2 H+ [cytosol] + 0.5 O2 [cytosol] + Ubiquinol-8 [cytosol] -> H2O [cytosol] + 2 H+ [periplasm] + Ubiquinone-8 [cytosol] | several | - | k141_38_29 and k141_38_30 | -
Hydrogenase (ubiquinone-8: 2 protons) (periplasm) | Hydrogen [cytosol] + 2 H+ [cytosol] + Ubiquinone-8 [cytosol] -> 2 H+ [periplasm] + Ubiquinol-8 [cytosol] | several | - | k141_28_9 or (k141_27_15 and k141_27_16) | -
D-lactate dehydrogenase | D-Lactate + Ubiquinone-8 -> Pyruvate + Ubiquinol-8 | cytosol | - | k141_38_259 | -
Pyruvate oxidase | H2O + Pyruvate + Ubiquinone-8 -> Acetate + CO2 + Ubiquinol-8 | cytosol | - | k141_31_36 | -
NADH dehydrogenase (ubiquinone-8 & 3 protons) (periplasm) | 4 H+ [cytosol] + NADH [cytosol] + Ubiquinone-8 [cytosol] -> 3 H+ [periplasm] + NAD+ [cytosol] + Ubiquinol-8 [cytosol] | several | 1.6.5.3 | (k141_28_9 and k141_38_110 and k141_38_112 and k141_38_114 and k141_38_116 and k141_38_118 and k141_38_119 and k141_38_175) or (k141_28_9 and k141_38_110 and k141_38_112 and k141_38_113 and k141_38_116 and k141_38_117 and k141_38_118 and k141_38_120 and k141_38_175) or (k141_28_9 and k141_38_110 and k141_38_112 and k141_38_113 and k141_38_114 and k141_38_116 and k141_38_118 and k141_38_119 and k141_38_120 and k141_38_175) or (k141_28_9 and k141_38_110 and k141_38_112 and k141_38_113 and k141_38_114 and k141_38_116 and k141_38_117 and k141_38_118 and k141_38_119 and k141_38_120 and k141_38_175) | -
NADH dehydrogenase (ubiquinone-8 ) | H+ + NADH + Ubiquinone-8 -> NAD+ + Ubiquinol-8 | cytosol | - | k141_38_120 or k141_50_31 or (k141_28_10 and k141_28_9 and k141_38_112 and k141_38_113 and k141_38_114 and k141_38_116 and k141_38_117 and k141_38_118 and k141_38_119 and k141_38_120 and k141_38_175) | -
NADPH Quinone Reductase (Ubiquinone-8) | H+ + NADPH + Ubiquinone-8 -> NADP+ + Ubiquinol-8 | cytosol | - | k141_50_31 | -
Polyphosphate kinase | ATP + Phosphate -> ADP + Diphosphate | cytosol | - | k141_33_115 or k141_8_42 | -
Polyphosphate kinase | ATP + Diphosphate -> ADP + Inorganic triphosphate | cytosol | - | k141_33_115 or k141_8_42 | -
Succinate dehydrogenase (irreversible) | Ubiquinone-8 + Succinate -> Fumarate + Ubiquinol-8 | cytosol | - | k141_37_68 | -
Thioredoxin reductase (NADPH) | H+ + NADPH + Oxidized thioredoxin -> NADP+ + Reduced thioredoxin | cytosol | 1.6.4.5, 1.8.1.9 | k141_14_16 or k141_9_120 or (k141_14_16 and k141_9_120) | -
Cytochrome oxidase bd (menaquinol-8: 2 protons) (periplasm) | 2 H+ [cytosol] + Menaquinol 8 [cytosol] + 0.5 O2 [cytosol] -> H2O [cytosol] + 2 H+ [periplasm] + Menaquinone 8 [cytosol] | several | - | (k141_38_29 and k141_38_30) or (k141_38_29 and k141_38_30 and k141_44_173 and k141_44_174) | -
Hydrogenase (menaquinone8: 2 protons) (periplasm) | Hydrogen [cytosol] + 2 H+ [cytosol] + Menaquinone 8 [cytosol] -> 2 H+ [periplasm] + Menaquinol 8 [cytosol] | several | - | k141_27_15 and k141_27_16 | -
Quinol monooxygenase (menaquinol 8) | Menaquinol 8 + 2 O2 -> 2 H+ + Menaquinone 8 + 2 Superoxide anion | cytosol | - | - | -
NADH dehydrogenase (menaquinone-8 & 0 protons) | H+ + Menaquinone 8 + NADH -> Menaquinol 8 + NAD+ | cytosol | - | k141_50_31 or (k141_28_9 and k141_38_110 and k141_38_112 and k141_38_113 and k141_38_114 and k141_38_116 and k141_38_117 and k141_38_118 and k141_38_120 and k141_38_175) or (k141_28_10 and k141_28_9 and k141_38_112 and k141_38_113 and k141_38_114 and k141_38_116 and k141_38_117 and k141_38_118 and k141_38_119 and k141_38_120 and k141_38_175) | -
Thiosulfate Dehydrogenase menaquinone 8  periplasm | 2 H+ [periplasm] + Menaquinol 8 [cytosol] + Thiosulfate [periplasm] -> Hydrogen sulfide [periplasm] + 2 H+ [cytosol] + Menaquinone 8 [cytosol] + Sulfite [periplasm] | several | - | k141_6_73 | -
NADH dehydrogenase (menaquinone-8 & 3 protons) (periplasm) | 4 H+ [cytosol] + Menaquinone 8 [cytosol] + NADH [cytosol] -> 3 H+ [periplasm] + Menaquinol 8 [cytosol] + NAD+ [cytosol] | several | 1.6.5.3 | (k141_28_9 and k141_38_110 and k141_38_112 and k141_38_114 and k141_38_116 and k141_38_118 and k141_38_119 and k141_38_175) or (k141_28_9 and k141_38_110 and k141_38_112 and k141_38_113 and k141_38_114 and k141_38_116 and k141_38_118 and k141_38_119 and k141_38_120 and k141_38_175) or (k141_28_9 and k141_38_110 and k141_38_112 and k141_38_113 and k141_38_114 and k141_38_116 and k141_38_117 and k141_38_118 and k141_38_119 and k141_38_120 and k141_38_175) | -
Hydrogenase (Demethylmenaquinone-8: 2 protons) (periplasm) | 2-Demethylmenaquinone 8 [cytosol] + Hydrogen [cytosol] + 2 H+ [cytosol] -> 2-Demethylmenaquinol 8 [cytosol] + 2 H+ [periplasm] | several | 1.18.99.1 | k141_27_15 and k141_27_16 | -
Tetrathionate Dehydrogenase Demethylmenaquinol 8 periplasm | 2-Demethylmenaquinol 8 [cytosol] + Tetrathionate [periplasm] -> 2-Demethylmenaquinone 8 [cytosol] + 2 H+ [periplasm] + 2 Thiosulfate [periplasm] | several | - | - | -
NADH dehydrogenase (demethylmenaquinone-8 & 3 protons) (periplasm) | 2-Demethylmenaquinone 8 [cytosol] + 4 H+ [cytosol] + NADH [cytosol] -> 2-Demethylmenaquinol 8 [cytosol] + 3 H+ [periplasm] + NAD+ [cytosol] | several | 1.6.5.3 | (k141_28_9 and k141_38_110 and k141_38_112 and k141_38_114 and k141_38_116 and k141_38_118 and k141_38_119 and k141_38_175) or (k141_28_9 and k141_38_110 and k141_38_112 and k141_38_113 and k141_38_114 and k141_38_116 and k141_38_118 and k141_38_119 and k141_38_120 and k141_38_175) or (k141_28_9 and k141_38_110 and k141_38_112 and k141_38_113 and k141_38_114 and k141_38_116 and k141_38_117 and k141_38_118 and k141_38_119 and k141_38_120 and k141_38_175) | -
Thiosulfate Dehydrogenase Demethylmenaquinol 8  periplasm | 2-Demethylmenaquinol 8 [cytosol] + 2 H+ [periplasm] + Thiosulfate [periplasm] -> 2-Demethylmenaquinone 8 [cytosol] + Hydrogen sulfide [periplasm] + 2 H+ [cytosol] + Sulfite [periplasm] | several | - | k141_6_73 | -
NADH dehydrogenase (demethylmenaquinone-8 & 0 protons) | 2-Demethylmenaquinone 8 + H+ + NADH -> 2-Demethylmenaquinol 8 + NAD+ | cytosol | - | k141_50_31 or (k141_28_9 and k141_38_110 and k141_38_112 and k141_38_113 and k141_38_114 and k141_38_116 and k141_38_117 and k141_38_118 and k141_38_120 and k141_38_175) or (k141_28_10 and k141_28_9 and k141_38_112 and k141_38_113 and k141_38_114 and k141_38_116 and k141_38_117 and k141_38_118 and k141_38_119 and k141_38_120 and k141_38_175) | -
Thiosulfate Dehydrogenase ubiquinone 8  periplasm | 2 H+ [periplasm] + Ubiquinol-8 [cytosol] + Thiosulfate [periplasm] -> Hydrogen sulfide [periplasm] + 2 H+ [cytosol] + Ubiquinone-8 [cytosol] + Sulfite [periplasm] | several | - | k141_6_73 | -

Subsystem: Oxidative Phosphorylation